One subsystem of S23_minglc_871_04-11-2021 (andreas-wagner-uzh/community-assembly-2022), a genome-scale metabolic model of an organism or community that the file does not name: 7 reactions.
The model file names no subsystems; reactions are grouped by the subsystem or pathway that their identifiers have in BiGG, VMH, KEGG or MetaCyc, so a group may be only a fragment of its pathway.

1. rxn07626
   H2O + Terephthalate ⇌ Benzoate + H2CO3  (cytosol)

2. 4-Hydroxybenzoate carboxy-lyase
   CO2 + Phenol → 4hbz  (cytosol)

3. vanillin:NAD oxidoreductase
   NADH + H+ + Vanillate → H2O + NAD + Vanillin  (cytosol)

4. rxn03882
   H2O + CO2 + Phenylphosphate → Phosphate + 4hbz  (cytosol)

5. NADPH:p-benzoquinone oxidoreductase
   NADPH + H+ + Chinone → NADP + Quinol  (cytosol)

6. mandelate racemase
   (R)-Mandelate → (S)-Mandelate  (cytosol)

7. (S)-2-Hydroxy-2-phenylacetate,tetrahydrobiopterin:oxygen
   O2 + Tetrahydrobiopterin + (S)-Mandelate ⇌ H2O + Dihydrobiopterin + (S)-4-Hydroxymandelate  (cytosol)

Subsystem: Aminobenzoate degradation